Carnitine shuttle (peroxisomal) in Homo sapiens
Subsystem of blankName (saracardoso/Metabolic_Models), a genome-scale metabolic model of Homo sapiens. It holds 8 reactions and 7 genes.

reaction | equation | compartment | EC | gene rule | PMID
MAR03027 | L-carnitine [cytosol] + malonyl-carnitin [peroxisome] → L-carnitine [peroxisome] + malonyl-carnitin [cytosol] | several | - | - | 14598172, 18406340, 6361812, 8132483, 1735445, 1988962, 2351134, 2355017, 7892212 Closed in the default model.
MAR03029 | L-carnitine [cytosol] + O-acetylcarnitine [peroxisome] ⇌ L-carnitine [peroxisome] + O-acetylcarnitine [cytosol] | several | - | CRAT | 14598172, 1735445, 18406340, 1988962, 2351134, 2355017, 6361812, 7892212, 8132483
MAR03030 | CoA + O-acetylcarnitine ⇌ acetyl-CoA + L-carnitine | peroxisome | 2.3.1.7 | CRAT | 2351134, 12562770, 14598172, 2351134, 6361812, 8132483
MAR03035 | L-carnitine [cytosol] + O-propanoylcarnitine [peroxisome] ⇌ L-carnitine [peroxisome] + O-propanoylcarnitine [cytosol] | several | - | SLC25A20 or SLC25A29 | -
MAR03037 | CoA + O-propanoylcarnitine ⇌ L-carnitine + propanoyl-CoA | peroxisome | 2.3.1.137 | CRAT | 2351134, 12562770
MAR03028 | CoA + malonyl-carnitin → L-carnitine + malonyl-CoA | peroxisome | 2.3.1.21 | CPT1A or CPT1C or CPT1B | 1735445, 1988962, 2355017, 6361812, 7892212 Closed in the default model.
MAR03033 | L-carnitine [cytosol] + L-octanoylcarnitine [peroxisome] → L-carnitine [peroxisome] + L-octanoylcarnitine [cytosol] | several | - | SLC25A20 or SLC25A29 | 14598172, 18406340, 6361812, 8132483, 1735445, 1988962, 2351134, 2355017, 7892212 Closed in the default model.
MAR03034 | CoA + L-octanoylcarnitine → L-carnitine + octanoyl-CoA | peroxisome | 2.3.1.137 | CROT | 1735445, 1988962, 2355017, 6361812, 7892212 Closed in the default model.

Genes: CPT1A, CPT1C, CPT1B, CRAT, SLC25A20, SLC25A29, CROT